Cardiolipin Biosynthesis CL(22:5(7Z,10Z,13Z,16Z,19Z)/22:5(4Z,7Z,10Z,13Z,16Z)/22:5(7Z,10Z,13Z,16Z,19Z)/22:6(4Z,7Z,10Z,13Z,16Z,19Z)) (SMP0072541, PW073557)

Organism: Mus musculus
Category: Metabolic

Summary:
Cardiolipin (CL) is an important component of the inner mitochondrial membrane where it constitutes about 20% of the total lipid composition. It is essential for the optimal function of numerous enzymes that are involved in mitochondrial energy metabolism (Wikipedia). Cardiolipin biosynthesis occurs mainly in the mitochondria, but there also exists an alternative synthesis route for CDP-diacylglycerol that takes place in the endoplasmic reticulum. This second route may supplement this pathway. All membrane-localized enzymes are coloured dark green in the image. First, dihydroxyacetone phosphate (or glycerone phosphate) from glycolysis is used by the cytosolic enzyme glycerol-3-phosphate dehydrogenase [NAD(+)] to synthesize sn-glycerol 3-phosphate. Second, the mitochondrial outer membrane enzyme glycerol-3-phosphate acyltransferase esterifies an acyl-group to the sn-1 position of sn-glycerol 3-phosphate to form 1-acyl-sn-glycerol 3-phosphate (lysophosphatidic acid or LPA). Third, the enzyme 1-acyl-sn-glycerol-3-phosphate acyltransferase converts LPA into phosphatidic acid (PA or 1,2-diacyl-sn-glycerol 3-phosphate) by esterifying an acyl-group to the sn-2 position of the glycerol backbone. PA is then transferred to the inner mitochondrial membrane to continue cardiolipin synthesis. Fourth, magnesium-dependent phosphatidate cytidylyltransferase catalyzes the conversion of PA into CDP-diacylglycerol. Fifth, CDP-diacylglycerol--glycerol-3-phosphate 3-phosphatidyltransferase synthesizes phosphatidylglycerophosphate (PGP). Sixth, phosphatidylglycerophosphatase and protein-tyrosine phosphatase dephosphorylates PGP to form phosphatidylglycerol (PG). Last, cardiolipin synthase catalyzes the synthesis of cardiolipin by transferring a phosphatidyl group from a second CDP-diacylglycerol to PG. It requires a divalent metal cation cofactor.

Proteins:
Glycerol-3-phosphate acyltransferase 1, mitochondrial (Gpam, Q61586); Phosphatidylglycerophosphatase and protein-tyrosine phosphatase 1 (Ptpmt1, Q66GT5); CDP-diacylglycerol--glycerol-3-phosphate 3-phosphatidyltransferase, mitochondrial (Pgs1, Q8BHF7); Phosphatidate cytidylyltransferase 2 (Cds2, Q99L43); 1-acyl-sn-glycerol-3-phosphate acyltransferase epsilon (Agpat5, Q9D1E8); Cardiolipin synthase (CMP-forming) (Crls1, Q80ZM8); Glycerol-3-phosphate dehydrogenase [NAD(+)], cytoplasmic (Gpd1, P13707)

Metabolites:
CDP-DG(22:5(7Z,10Z,13Z,16Z,19Z)/22:5(4Z,7Z,10Z,13Z,16Z)); CDP-DG(22:5(7Z,10Z,13Z,16Z,19Z)/22:6(4Z,7Z,10Z,13Z,16Z,19Z)); CL(22:5(7Z,10Z,13Z,16Z,19Z)/22:5(4Z,7Z,10Z,13Z,16Z)/22:5(7Z,10Z,13Z,16Z,19Z)/22:6(4Z,7Z,10Z,13Z,16Z,19Z)); Clupanodonoyl-CoA; Coenzyme A; Cytidine monophosphate; Cytidine triphosphate; Dihydroxyacetone phosphate; Glycerol 3-phosphate; Hydrogen Ion; LPA(22:5(7Z,10Z,13Z,16Z,19Z)/0:0); NAD; NADH; Osbondoyl-CoA; PA(22:5(7Z,10Z,13Z,16Z,19Z)/22:5(4Z,7Z,10Z,13Z,16Z)); PG(22:5(7Z,10Z,13Z,16Z,19Z)/22:5(4Z,7Z,10Z,13Z,16Z)); PGP(22:5(7Z,10Z,13Z,16Z,19Z)/22:5(4Z,7Z,10Z,13Z,16Z)); Phosphate; Pyrophosphate; Water

Steps:
1. NADH + Dihydroxyacetone phosphate + Hydrogen Ion => NAD + Glycerol 3-phosphate; catalysed by Glycerol-3-phosphate dehydrogenase [NAD(+)], cytoplasmic (Gpd1)
2. Clupanodonoyl-CoA + Glycerol 3-phosphate => Coenzyme A + LPA(22:5(7Z,10Z,13Z,16Z,19Z)/0:0); catalysed by Glycerol-3-phosphate acyltransferase 1, mitochondrial (Gpam)
3. Osbondoyl-CoA + LPA(22:5(7Z,10Z,13Z,16Z,19Z)/0:0) => Coenzyme A + PA(22:5(7Z,10Z,13Z,16Z,19Z)/22:5(4Z,7Z,10Z,13Z,16Z)); catalysed by 1-acyl-sn-glycerol-3-phosphate acyltransferase epsilon (Agpat5)
4. Transport: PA(22:5(7Z,10Z,13Z,16Z,19Z)/22:5(4Z,7Z,10Z,13Z,16Z)) [Mitochondrial Outer Membrane] => PA(22:5(7Z,10Z,13Z,16Z,19Z)/22:5(4Z,7Z,10Z,13Z,16Z)) [Mitochondrial Inner Membrane]
5. Cytidine triphosphate + PA(22:5(7Z,10Z,13Z,16Z,19Z)/22:5(4Z,7Z,10Z,13Z,16Z)) => CDP-DG(22:5(7Z,10Z,13Z,16Z,19Z)/22:5(4Z,7Z,10Z,13Z,16Z)) + Pyrophosphate; catalysed by Phosphatidate cytidylyltransferase 2 (Cds2); EC 2.7.7.41
6. CDP-DG(22:5(7Z,10Z,13Z,16Z,19Z)/22:5(4Z,7Z,10Z,13Z,16Z)) + Glycerol 3-phosphate => Cytidine monophosphate + PGP(22:5(7Z,10Z,13Z,16Z,19Z)/22:5(4Z,7Z,10Z,13Z,16Z)); catalysed by CDP-diacylglycerol--glycerol-3-phosphate 3-phosphatidyltransferase, mitochondrial (Pgs1); EC 2.7.8.5
7. Water + PGP(22:5(7Z,10Z,13Z,16Z,19Z)/22:5(4Z,7Z,10Z,13Z,16Z)) => PG(22:5(7Z,10Z,13Z,16Z,19Z)/22:5(4Z,7Z,10Z,13Z,16Z)) + Phosphate; catalysed by Phosphatidylglycerophosphatase and protein-tyrosine phosphatase 1 (Ptpmt1)
8. PG(22:5(7Z,10Z,13Z,16Z,19Z)/22:5(4Z,7Z,10Z,13Z,16Z)) + CDP-DG(22:5(7Z,10Z,13Z,16Z,19Z)/22:6(4Z,7Z,10Z,13Z,16Z,19Z)) => Cytidine monophosphate + CL(22:5(7Z,10Z,13Z,16Z,19Z)/22:5(4Z,7Z,10Z,13Z,16Z)/22:5(7Z,10Z,13Z,16Z,19Z)/22:6(4Z,7Z,10Z,13Z,16Z,19Z)); catalysed by Cardiolipin synthase (CMP-forming) (Crls1)

Linked pathways:
Glycolysis via Dihydroxyacetone phosphate